Pathway: Carbapenem biosynthesis - Aeromonas sp. ASNIH5
KEGG pathway aes00332
Organism: Aeromonas sp. ASNIH5 (Prokaryotes > Bacteria > other Gammaproteobacteria > Aeromonas)
Projected from a reference pathway through KEGG orthologs, so not all of it need apply to this organism.
Only part of this genome's gene assignments is listed here.
Class: Metabolism > Biosynthesis of other secondary metabolites

Reactions
L-Glutamate => L-Glutamyl 5-phosphate. ATP + L-Glutamate <=> ADP + L-Glutamyl 5-phosphate (R00239, EC 2.7.2.11). Catalysed by glutamate 5-kinase: C2U30_08890.
